De Novo Triacylglycerol Biosynthesis TG(24:0/22:2(13Z,16Z)/18:4(6Z,9Z,12Z,15Z)) (SMP0020466, PW021341)

Organism: Homo sapiens
Category: Metabolite Pathway / Metabolic

Summary
A triglyceride (TG, triacylglycerol, TAG, or triacylglyceride) is an ester derived from glycerol and three fatty acids. Triglycerides are the main constituents of body fat in humans and other animals, as well as vegetable fat. They are also present in the blood to enable the bidirectional transference of adipose fat and blood glucose from the liver, and are a major component of human skin oils. (Wikipedia) De novo biosynthesis of triglycerides is also known as the phosphatidic acid pathway, and it is mainly associated with the liver and adipose tissue. All membrane-localized enzymes are coloured dark green in the image. First, dihydroxyacetone phosphate (or glycerone phosphate) from glycolysis is used by the cytosolic enzyme glycerol-3-phosphate dehydrogenase [NAD(+)] to synthesize sn-glycerol 3-phosphate. Second, the mitochondrial outer membrane enzyme glycerol-3-phosphate acyltransferase esterifies an acyl-group to the sn-1 position of sn-glycerol 3-phosphate to form 1-acyl-sn-glycerol 3-phosphate (lysophosphatidic acid or LPA). The next three steps are localized to the endoplasmic reticulum membrane. The enzyme 1-acyl-sn-glycerol-3-phosphate acyltransferase converts LPA into phosphatidic acid (1,2-diacyl-sn-glycerol 3-phosphate) by esterifying an acyl-group to the sn-2 position of the glycerol backbone. Next, magnesium-dependent phosphatidate phosphatase catalyzes the conversion of phosphatidic acid into diacylglycerol. Last, the enzyme diacylglycerol O-acyltransferase synthesizes triacylglycerol from diacylglycerol and a fatty acyl-CoA.

Reactions
1. NADH + Dihydroxyacetone phosphate + Hydrogen Ion => NAD + Glycerol 3-phosphate; catalysed by Glycerol-3-phosphate dehydrogenase [NAD(+)], cytoplasmic (GPD1)
2. Tetracosanoyl-CoA + Glycerol 3-phosphate => Coenzyme A + LPA(24:0/0:0); catalysed by Glycerol-3-phosphate acyltransferase 1, mitochondrial (GPAM)
3. LPA(24:0/0:0) + Docosadienoyl-CoA => Coenzyme A + PA(24:0/22:2(13Z,16Z)); catalysed by 1-acyl-sn-glycerol-3-phosphate acyltransferase alpha (AGPAT1)
4. Water + PA(24:0/22:2(13Z,16Z)) => DG(24:0/22:2(13Z,16Z)/0:0) + Phosphate; catalysed by Phosphatidate phosphatase LPIN1 (LPIN1)
5. DG(24:0/22:2(13Z,16Z)/0:0) + Stearidonoyl-CoA => Coenzyme A + TG(24:0/22:2(13Z,16Z)/18:4(6Z,9Z,12Z,15Z)); catalysed by Diacylglycerol O-acyltransferase 1 (DGAT1)

Linked pathways
Glycolysis via Dihydroxyacetone phosphate

Proteins
Glycerol-3-phosphate acyltransferase 1, mitochondrial (GPAM, Q9HCL2); Glycerol-3-phosphate dehydrogenase [NAD(+)], cytoplasmic (GPD1, P21695); 1-acyl-sn-glycerol-3-phosphate acyltransferase alpha (AGPAT1, Q99943); Diacylglycerol O-acyltransferase 1 (DGAT1, O75907); Phosphatidate phosphatase LPIN1 (LPIN1, Q14693)

Metabolites
Coenzyme A; DG(24:0/22:2(13Z,16Z)/0:0); Dihydroxyacetone phosphate; Docosadienoyl-CoA; Glycerol 3-phosphate; Hydrogen Ion; LPA(24:0/0:0); NAD; NADH; PA(24:0/22:2(13Z,16Z)); Phosphate; Stearidonoyl-CoA; TG(24:0/22:2(13Z,16Z)/18:4(6Z,9Z,12Z,15Z)); Tetracosanoyl-CoA; Water

References
PMID 18238778, PMID 21873652, PMID 16214399, PMID 8944226, PMID 24549054, PMID 7772607, PMID 14702039, PMID 17974005